One subsystem of Path2Models BMID000000140235, a genome-scale metabolic model of Bdellovibrio bacteriovorus (strain ATCC 15356 / DSM 50701 / NCIB 9529 / HD100): 4 reactions and 4 genes.
The model assigns no subsystems; reactions are grouped by the KEGG pathway of their KEGG reaction, so a group may be only a fragment of its pathway. Arrows are two-way because the pipeline did not curate directions.

1. D-Ribulose-5-phosphate 3-epimerase, EC 5.1.3.1
   D-xylulose 5-phosphate(2-) ⇌ D-ribulose 5-phosphate(2-)  (intracellular)
   Genes: rpe

2. UTP:alpha-D-glucose-1-phosphate uridylyltransferase, EC 2.7.7.9
   H(+) + diphosphate(3-) + UDP-D-glucose(2-) ⇌ H(+) + UTP (3-) + alpha-D-glucose 1-phosphate(2-)  (intracellular)
   Genes: galU

3. D-Altronate:NAD+ 3-oxidoreductase, EC 1.1.1.57, 1.1.1.58
   H(+) + NADH(2-) + D-Tagaturonate ⇌ D-altronate + NAD(+)  (intracellular)
   Genes: BD_RS15900

4. 2,5-dioxopentanoate:NADP+ 5-oxidoreductase, EC 1.2.1.-, 1.2.1.26, 1.2.1.3
   H2O + NADP(+) + 2,5-dioxopentanoate ⇌ 2 H(+) + 2-oxoglutarate + NADPH  (intracellular)
   Genes: BD_RS10365

Subsystem: Pentose and glucuronate interconversions